Pathway: Metabolic pathways - Spirosoma endbachense (part 9 of 9)
KEGG pathway senf01100
Organism: Spirosoma endbachense (Prokaryotes > Bacteria > Bacteroidota > Spirosoma)
Genes are placed on KEGG's reference pathway by orthology. The organism may not use every step.

Further reactions
  5-Methylcytosine <=> Thymine. 5-Methylcytosine + H2O <=> Thymine + Ammonia (R01411, EC 3.5.4.1). Catalysed by cytosine/creatinine deaminase: GJR95_28555.
  1,4-beta-D-Xylan <=> D-Xylose. D-Xylose + 1,4-beta-D-Xylan <=> 1,4-beta-D-Xylan + H2O (R01433, EC 3.2.1.37). Catalysed by xylan 1,4-beta-xylosidase: GJR95_27540, GJR95_35790, GJR95_39535.
  2-Dehydro-3-deoxy-D-xylonate <=> 2,5-Dioxopentanoate. 2-Dehydro-3-deoxy-D-xylonate <=> 2,5-Dioxopentanoate + H2O (R09186, EC 4.2.1.141). Catalysed by 2-dehydro-3-deoxy-D-arabinonate dehydratase: GJR95_15630.
  D-Xylose <=> D-Xylulose (R01432, EC 5.3.1.5). Catalysed by xylose isomerase: xylA.
  D-Xylose <=> Xylitol. Xylitol + Oxygen <=> D-Xylose + Hydrogen peroxide (R07152, EC 1.1.3.41). Catalysed by alditol oxidase: GJR95_38930.
  Cob(I)alamin <=> Cobamide coenzyme. ATP + Cob(I)alamin <=> Triphosphate + Cobamide coenzyme (R01492, EC 2.5.1.17). Catalysed by cob(I)alamin adenosyltransferase: GJR95_34690.
  Deoxycytidine <=> dCMP. dCMP + H2O <=> Deoxycytidine + Orthophosphate (R01664, EC 3.1.3.5). Catalysed by 5'-nucleotidase: GJR95_14035; 5'/3'-nucleotidase: surE.
  Deoxycytidine <=> dCMP. ATP + Deoxycytidine <=> ADP + dCMP (R01666, EC 2.7.1.74). Catalysed by deoxyadenosine/deoxycytidine kinase: GJR95_36510.
  Pyridoxal <=> Pyridoxine. Pyridoxine + NADP+ <=> Pyridoxal + NADPH + H+ (R01708, EC 1.1.1.65). Catalysed by pyridoxine 4-dehydrogenase: GJR95_05075.
  Pyridoxal <=> Pyridoxamine. Pyridoxamine + H2O + Oxygen <=> Pyridoxal + Ammonia + Hydrogen peroxide (R01710, EC 1.4.3.5). Catalysed by pyridoxamine 5'-phosphate oxidase: GJR95_07045, pdxH.
  Pyridoxal <=> Pyridoxine. Pyridoxine + Oxygen <=> Pyridoxal + Hydrogen peroxide (R01711, EC 1.4.3.5). Catalysed by pyridoxamine 5'-phosphate oxidase: GJR95_07045, pdxH.
  (R)-S-Lactoylglutathione <=> (R)-Lactate. (R)-S-Lactoylglutathione + H2O <=> Glutathione + (R)-Lactate (R01736, EC 3.1.2.6). Catalysed by hydroxyacylglutathione hydrolase: GJR95_20455, GJR95_25630.
  O-Acetyl-L-homoserine <=> L-Homoserine. Acetyl-CoA + L-Homoserine <=> CoA + O-Acetyl-L-homoserine (R01776, EC 2.3.1.31). Catalysed by homoserine O-acetyltransferase/O-succinyltransferase: metX, GJR95_24805.
  ADP-ribose <=> alpha-D-Ribose 1-phosphate. ADP-ribose + H2O <=> alpha-D-Ribose 1-phosphate + AMP (R01885, EC 3.6.1.21). Catalysed by ADP-sugar diphosphatase: GJR95_27635.
  O-Acetyl-L-homoserine <=> L-Homocysteine. O-Acetyl-L-homoserine + Thiosulfate + Thioredoxin + H+ <=> L-Homocysteine + Sulfite + Thioredoxin disulfide + Acetate (R02026). Catalysed by cystathionine gamma-synthase: GJR95_00965, GJR95_01140; O-acetylhomoserine (thiol)-lyase: GJR95_08750.
  Imidazole-4-acetaldehyde <=> Imidazole-4-acetate. Imidazole-4-acetaldehyde + NAD+ + H2O <=> Imidazole-4-acetate + NADH + H+ (R04065, EC 1.2.1.3). Catalysed by aldehyde dehydrogenase (NAD+): GJR95_06730, GJR95_12265.
  N-Methylhistamine <=> Methylimidazole acetaldehyde. N-Methylhistamine + H2O + Oxygen <=> Methylimidazole acetaldehyde + Ammonia + Hydrogen peroxide (R04674, EC 1.4.3.4). Catalysed by monoamine oxidase: GJR95_04220.
  Mannitol <=> D-Mannitol 1-phosphate. D-Mannitol 1-phosphate + H2O <=> Mannitol + Orthophosphate (R02167, EC 3.1.3.22). Catalysed by mannitol-1-/sugar-/sorbitol-6-/2-deoxyglucose-6-phosphatase: hxpB (GJR95_33480).
  Nicotinamide-beta-riboside <=> Nicotinamide D-ribonucleotide. Nicotinamide D-ribonucleotide + H2O <=> Nicotinamide-beta-riboside + Orthophosphate (R02323, EC 3.1.3.5). Catalysed by 5'-nucleotidase: GJR95_14035; 5'/3'-nucleotidase: surE.
  Nicotinamide D-ribonucleotide <=> NAD+. ATP + Nicotinamide D-ribonucleotide <=> Diphosphate + NAD+ (R00137, EC 2.7.7.1, 2.7.7.18). Catalysed by nicotinate-nucleotide adenylyltransferase: GJR95_29960; HTH-type transcriptional regulator, transcriptional repressor of NAD biosynthesis genes: GJR95_38890.
  Nicotinamide-beta-riboside <=> Nicotinamide D-ribonucleotide. ATP + Nicotinamide-beta-riboside <=> ADP + Nicotinamide D-ribonucleotide (R02324, EC 2.7.1.22). Catalysed by HTH-type transcriptional regulator, transcriptional repressor of NAD biosynthesis genes: GJR95_38890.
  L-Rhamnose <=> L-Rhamnulose (R02437, EC 5.3.1.14). Catalysed by L-rhamnose isomerase / sugar isomerase: GJR95_18805.
  2-Dehydro-3-deoxy-L-rhamnonate <=> (S)-Lactaldehyde. 2-Dehydro-3-deoxy-L-rhamnonate <=> (S)-Lactaldehyde + Pyruvate (R02261, EC 4.1.2.53). Catalysed by 2-dehydro-3-deoxy-L-rhamnonate aldolase: GJR95_28835.
  2-Dehydro-3-deoxy-L-rhamnonate <=> 2,4-Diketo-3-deoxy-L-fuconate. 2-Dehydro-3-deoxy-L-rhamnonate + NAD+ <=> 2,4-Diketo-3-deoxy-L-fuconate + NADH + H+ (R11339, EC 1.1.1.401). Catalysed by 2-dehydro-3-deoxy-L-rhamnonate dehydrogenase (NAD+): GJR95_17665.
  Deoxyuridine <=> dUMP. ATP + Deoxyuridine <=> ADP + dUMP (R02099, EC 2.7.1.21). Catalysed by thymidine kinase: GJR95_25665.
  Deoxyuridine <=> dUMP. dUMP + H2O <=> Deoxyuridine + Orthophosphate (R02102, EC 3.1.3.5). Catalysed by 5'-nucleotidase: GJR95_14035; 5'/3'-nucleotidase: surE.
  (R)-S-Lactoylglutathione <=> Methylglyoxal. (R)-S-Lactoylglutathione <=> Glutathione + Methylglyoxal (R02530, EC 4.4.1.5). Catalysed by lactoylglutathione lyase: GJR95_04715.
  beta-D-Fructose 6-phosphate <=> alpha-D-Glucose 6-phosphate. alpha-D-Glucose 6-phosphate <=> beta-D-Fructose 6-phosphate (R02740, EC 5.3.1.9). Catalysed by glucose-6-phosphate isomerase: GJR95_03935.
  2-Deoxy-D-ribose 5-phosphate <=> D-Glyceraldehyde 3-phosphate. 2-Deoxy-D-ribose 5-phosphate <=> D-Glyceraldehyde 3-phosphate + Acetaldehyde (R01066, EC 4.1.2.4). Catalysed by deoxyribose-phosphate aldolase: deoC (GJR95_22905), GJR95_29530.
  2-Deoxy-D-ribose 5-phosphate <=> Deoxyribose. 2-Deoxy-D-ribose 5-phosphate + ADP <=> Deoxyribose + ATP (R02750, EC 2.7.1.15). Catalysed by ribokinase: rbsK.
  3-Oxoacyl-[acyl-carrier protein] <=> (3R)-3-Hydroxyacyl-[acyl-carrier protein]. (3R)-3-Hydroxyacyl-[acyl-carrier protein] + NADP+ <=> 3-Oxoacyl-[acyl-carrier protein] + NADPH + H+ (R02767, EC 1.1.1.100). Catalysed by 3-oxoacyl-[acyl-carrier protein] reductase: GJR95_02670, GJR95_02675, GJR95_07415, GJR95_13845, GJR95_23550, fabG, GJR95_34170, GJR95_37995.
  (3R)-3-Hydroxyacyl-[acyl-carrier protein] <=> trans-2,3-Dehydroacyl-[acyl-carrier protein]. (3R)-3-Hydroxyacyl-[acyl-carrier protein] <=> trans-2,3-Dehydroacyl-[acyl-carrier protein] + H2O (R10208, EC 4.2.1.59). Catalysed by 3-hydroxyacyl-[acyl-carrier-protein] dehydratase: GJR95_14895; UDP-3-O-[3-hydroxymyristoyl] N-acetylglucosamine deacetylase / 3-hydroxyacyl-[acyl-carrier-protein] dehydratase: GJR95_14265.
  UDP-N-acetylmuramoyl-L-alanine <=> UDP-N-acetylmuramoyl-L-alanyl-D-glutamate. ATP + UDP-N-acetylmuramoyl-L-alanine + D-Glutamate <=> ADP + Orthophosphate + UDP-N-acetylmuramoyl-L-alanyl-D-glutamate (R02783, EC 6.3.2.9). Catalysed by UDP-N-acetylmuramoylalanine--D-glutamate ligase: murD (GJR95_26495).
  UDP-N-acetylmuramoyl-L-alanyl-gamma-D-glutamyl-L-lysine <=> UDPMurNAc(oyl-L-Ala-D-gamma-Glu-L-Lys-D-Ala-D-Ala). ATP + UDP-N-acetylmuramoyl-L-alanyl-gamma-D-glutamyl-L-lysine + D-Alanyl-D-alanine <=> ADP + Orthophosphate + UDPMurNAc(oyl-L-Ala-D-gamma-Glu-L-Lys-D-Ala-D-Ala) (R04573, EC 6.3.2.10). Catalysed by Alr-MurF fusion protein: GJR95_08305; UDP-N-acetylmuramoyl-tripeptide--D-alanyl-D-alanine ligase: murF.
  UDPMurNAc(oyl-L-Ala-D-gamma-Glu-L-Lys-D-Ala-D-Ala) <=> MurAc(oyl-L-Ala-D-gamma-Glu-L-Lys-D-Ala-D-Ala)-diphospho-undecaprenol. UDPMurNAc(oyl-L-Ala-D-gamma-Glu-L-Lys-D-Ala-D-Ala) + di-trans,poly-cis-Undecaprenyl phosphate <=> UMP + MurAc(oyl-L-Ala-D-gamma-Glu-L-Lys-D-Ala-D-Ala)-diphospho-undecaprenol (R05629, EC 2.7.8.13). Catalysed by phospho-N-acetylmuramoyl-pentapeptide-transferase: GJR95_26555.
  MurAc(oyl-L-Ala-D-gamma-Glu-L-Lys-D-Ala-D-Ala)-diphospho-undecaprenol <=> Undecaprenyl-diphospho-N-acetylmuramoyl-(N-acetylglucosamine)-L-alanyl-gamma-D-glutamyl-L-lysyl-D-alanyl-D-alanine. MurAc(oyl-L-Ala-D-gamma-Glu-L-Lys-D-Ala-D-Ala)-diphospho-undecaprenol + UDP-N-acetyl-alpha-D-glucosamine <=> Undecaprenyl-diphospho-N-acetylmuramoyl-(N-acetylglucosamine)-L-alanyl-gamma-D-glutamyl-L-lysyl-D-alanyl-D-alanine + UDP (R05662, EC 2.4.1.227). Catalysed by UDP-N-acetylglucosamine--N-acetylmuramyl-(pentapeptide) pyrophosphoryl-undecaprenol N-acetylglucosamine transferase: murG.
  XTP <=> Xanthosine 5'-phosphate. XTP + H2O <=> Xanthosine 5'-phosphate + Diphosphate (R02720, EC 3.6.1.66). Catalysed by XTP/dITP diphosphohydrolase: rdgB.
  5-Hydroxyindoleacetaldehyde <=> Serotonin. Serotonin + H2O + Oxygen <=> 5-Hydroxyindoleacetaldehyde + Ammonia + Hydrogen peroxide (R02908, EC 1.4.3.4). Catalysed by monoamine oxidase: GJR95_04220.
  Pantetheine <=> Pantetheine 4'-phosphate. ATP + Pantetheine <=> ADP + Pantetheine 4'-phosphate (R02971, EC 2.7.1.33). Catalysed by type III pantothenate kinase: GJR95_06465, GJR95_09625.
  UDP-N-acetylmuramoyl-L-alanine <=> UDP-N-acetylmuramate. ATP + UDP-N-acetylmuramate + L-Alanine <=> ADP + Orthophosphate + UDP-N-acetylmuramoyl-L-alanine (R03193, EC 6.3.2.8). Catalysed by UDP-N-acetylmuramate--alanine ligase: GJR95_26480.
  O-Acetyl-L-homoserine <=> L-Cystathionine. O-Acetyl-L-homoserine + L-Cysteine <=> L-Cystathionine + Acetate (R03217, EC 2.5.1.48). Catalysed by cystathionine gamma-synthase: GJR95_00965, GJR95_01140.
  4-Trimethylammoniobutanal <=> 4-Trimethylammoniobutanoate. 4-Trimethylammoniobutanal + NAD+ + H2O <=> 4-Trimethylammoniobutanoate + NADH + H+ (R03283, EC 1.2.1.3). Catalysed by aldehyde dehydrogenase (NAD+): GJR95_06730, GJR95_12265.
  2-Carboxy-2,5-dihydro-5-oxofuran-2-acetate <=> 3-Carboxy-cis,cis-muconate (R03307, EC 5.5.1.2). Catalysed by 3-carboxy-cis,cis-muconate cycloisomerase: pcaB (GJR95_37910).
  3-Carboxy-cis,cis-muconate <=> 3,4-Dihydroxybenzoate. 3,4-Dihydroxybenzoate + Oxygen <=> 3-Carboxy-cis,cis-muconate (R01631, EC 1.13.11.3). Catalysed by protocatechuate 3,4-dioxygenase, alpha subunit: pcaG (GJR95_37905); protocatechuate 3,4-dioxygenase, beta subunit: pcaH (GJR95_37900), GJR95_40890.
  2-Carboxy-2,5-dihydro-5-oxofuran-2-acetate <=> 2-Oxo-2,3-dihydrofuran-5-acetate. 2-Carboxy-2,5-dihydro-5-oxofuran-2-acetate <=> 2-Oxo-2,3-dihydrofuran-5-acetate + CO2 (R03470, EC 4.1.1.44). Catalysed by 4-carboxymuconolactone decarboxylase: GJR95_17285; 3-oxoadipate enol-lactonase / 4-carboxymuconolactone decarboxylase: pcaD.
  3'-AMP <=> Adenosine. 3'-AMP + H2O <=> Adenosine + Orthophosphate (R01562, EC 3.1.3.6). Catalysed by 5'/3'-nucleotidase: surE.
  3'-UMP <=> Uridine. 3'-UMP + H2O <=> Uridine + Orthophosphate (R01877, EC 3.1.3.6). Catalysed by 5'/3'-nucleotidase: surE.
  Carbamate <=> Carbamoyl phosphate. ATP + Carbamate <=> ADP + Carbamoyl phosphate (R01395, EC 6.3.5.5). Catalysed by carbamoyl-phosphate synthase large subunit: carB; carbamoyl-phosphate synthase small subunit: carA.
  D-Allose 6-phosphate <=> D-Allulose 6-phosphate (R09030, EC 5.3.1.6). Catalysed by ribose 5-phosphate isomerase B: rpiB.
  L-Selenocysteine <=> L-Alanine + Hydrogen selenide. L-Selenocysteine + Reduced acceptor <=> Hydrogen selenide + L-Alanine + Acceptor (R03599, EC 4.4.1.16). Catalysed by cysteine desulfurase / selenocysteine lyase: sufS (GJR95_20690).
  Hydrogen selenide <=> Selenophosphoric acid. ATP + Hydrogen selenide + H2O <=> AMP + Selenophosphoric acid + Orthophosphate (R03595, EC 2.7.9.3). Catalysed by selenide, water dikinase: selD (GJR95_20470).
  Selenophosphoric acid <=> L-Selenocysteinyl-tRNA(Sec). L-Seryl-tRNA(Sec) + Selenophosphoric acid <=> L-Selenocysteinyl-tRNA(Sec) + Orthophosphate (R08219, EC 2.9.1.1). Catalysed by L-seryl-tRNA(Ser) seleniumtransferase: GJR95_16520.
  Glutaminyl-tRNA <=> L-Glutamine. ATP + L-Glutamine + tRNA(Gln) <=> AMP + Diphosphate + Glutaminyl-tRNA (R03652, EC 6.1.1.18). Catalysed by glutaminyl-tRNA synthetase: GJR95_40580.
  Aminoacetone <=> Methylglyoxal. Aminoacetone + H2O + Oxygen <=> Methylglyoxal + Ammonia + Hydrogen peroxide (R02529, EC 1.4.3.4). Catalysed by monoamine oxidase: GJR95_04220.
  Phylloquinone <=> Phylloquinol. Phylloquinone + NADH + H+ <=> Phylloquinol + NAD+ (R03816, EC 1.6.5.2). Catalysed by NAD(P)H dehydrogenase (quinone): GJR95_24590, GJR95_32365.
  Glutaminyl-tRNA <=> L-Glutamyl-tRNA(Gln). Glutaminyl-tRNA + L-Glutamate + Orthophosphate + ADP <=> L-Glutamyl-tRNA(Gln) + L-Glutamine + ATP + H2O (R03905, EC 6.3.5.7). Catalysed by aspartyl-tRNA(Asn)/glutamyl-tRNA(Gln) amidotransferase subunit A: gatA (GJR95_29265); aspartyl-tRNA(Asn)/glutamyl-tRNA(Gln) amidotransferase subunit B: gatB (GJR95_25255); aspartyl-tRNA(Asn)/glutamyl-tRNA(Gln) amidotransferase subunit C: gatC (GJR95_30340).
  3'-CMP <=> Cytidine. 3'-CMP + H2O <=> Cytidine + Orthophosphate (R02370, EC 3.1.3.6). Catalysed by 5'/3'-nucleotidase: surE.
  3-Hydroxyisovaleryl-CoA <=> 3-Methylcrotonyl-CoA. 3-Hydroxyisovaleryl-CoA <=> 3-Methylcrotonyl-CoA + H2O (R04137, EC 4.2.1.17). Catalysed by 3-hydroxyacyl-CoA dehydrogenase / enoyl-CoA hydratase / 3-hydroxybutyryl-CoA epimerase: GJR95_04205.
  Globoside <=> alpha-D-Galactosyl-(1->4)-beta-D-galactosyl-(1->4)-beta-D-glucosyl-(1<->1)-ceramide. alpha-D-Galactosyl-(1->4)-beta-D-galactosyl-(1->4)-beta-D-glucosyl-(1<->1)-ceramide + N-Acetyl-D-galactosamine <=> Globoside + H2O (R04184, EC 3.2.1.52). Catalysed by hexosaminidase: GJR95_09240, GJR95_12130, GJR95_15895, GJR95_16535, GJR95_28780, GJR95_31630, GJR95_32665.
  alpha-D-Galactosyl-(1->4)-beta-D-galactosyl-(1->4)-beta-D-glucosyl-(1<->1)-ceramide <=> Lactosylceramide. alpha-D-Galactosyl-(1->4)-beta-D-galactosyl-(1->4)-beta-D-glucosyl-(1<->1)-ceramide + H2O <=> D-Galactose + Lactosylceramide (R03618, EC 3.2.1.22). Catalysed by alpha-galactosidase: GJR95_23735, GJR95_23745, GJR95_29365, GJR95_32090.
  (2S,3S)-3-Hydroxy-2-methylbutanoyl-CoA <=> 2-Methylacetoacetyl-CoA. (2S,3S)-3-Hydroxy-2-methylbutanoyl-CoA + NAD+ <=> 2-Methylacetoacetyl-CoA + NADH + H+ (R04203, EC 1.1.1.35). Catalysed by 3-hydroxyacyl-CoA dehydrogenase / enoyl-CoA hydratase / 3-hydroxybutyryl-CoA epimerase: GJR95_04205.
  (2S,3S)-3-Hydroxy-2-methylbutanoyl-CoA <=> 2-Methylbut-2-enoyl-CoA. (2S,3S)-3-Hydroxy-2-methylbutanoyl-CoA <=> 2-Methylbut-2-enoyl-CoA + H2O (R04204, EC 4.2.1.17). Catalysed by 3-hydroxyacyl-CoA dehydrogenase / enoyl-CoA hydratase / 3-hydroxybutyryl-CoA epimerase: GJR95_04205.
  2-Methylbut-2-enoyl-CoA <=> (S)-2-Methylbutanoyl-CoA. (S)-2-Methylbutanoyl-CoA + Acceptor <=> 2-Methylbut-2-enoyl-CoA + Reduced acceptor (R03172, EC 1.3.8.1, 1.3.8.7). Catalysed by butyryl-CoA dehydrogenase: GJR95_21250; acyl-CoA dehydrogenase: GJR95_19660.
  O-1-Alk-1-enyl-2-acyl-sn-glycero-3-phosphoethanolamine <=> 1-Alkenyl-2-acylglycerol. O-1-Alk-1-enyl-2-acyl-sn-glycero-3-phosphoethanolamine + H2O <=> 1-Alkenyl-2-acylglycerol + Ethanolamine phosphate (R07381, EC 3.1.4.3). Catalysed by phospholipase C: GJR95_30940.
  N-Acetyl-D-galactosaminyl-(N-acetylneuraminyl)-D-galactosyl-D-glucosylceramide <=> GM3. N-Acetyl-D-galactosaminyl-(N-acetylneuraminyl)-D-galactosyl-D-glucosylceramide + H2O <=> GM3 + N-Acetyl-D-galactosamine (R04586, EC 3.2.1.52). Catalysed by hexosaminidase: GJR95_09240, GJR95_12130, GJR95_15895, GJR95_16535, GJR95_28780, GJR95_31630, GJR95_32665.
  5-Hydroxyindoleacetaldehyde <=> 5-Hydroxyindoleacetate. 5-Hydroxyindoleacetaldehyde + NAD+ + H2O <=> 5-Hydroxyindoleacetate + H+ + NADH (R04903, EC 1.2.1.3). Catalysed by aldehyde dehydrogenase (NAD+): GJR95_06730, GJR95_12265.
  5-Hydroxykynurenamine <=> 4,6-Dihydroxyquinoline. 5-Hydroxykynurenamine + H2O + Oxygen <=> 4,6-Dihydroxyquinoline + Ammonia + Hydrogen peroxide + H2O (R04908, EC 1.4.3.4). Catalysed by monoamine oxidase: GJR95_04220.
  5-Hydroxykynurenamine <=> 5-Hydroxykynurenine. 5-Hydroxykynurenamine + CO2 <=> 5-Hydroxykynurenine (R04909, EC 4.1.1.28). Catalysed by aromatic-L-amino-acid/L-tryptophan decarboxylase: GJR95_08060.
  Se-Methyl-L-selenocysteine <=> Methaneselenol. Se-Methyl-L-selenocysteine + H2O <=> Pyruvate + Ammonia + Methaneselenol (R09366, EC 4.4.1.1). Catalysed by cystathionine gamma-lyase: GJR95_30480.
  L-Selenocysteine <=> L-Selenocystathionine. O-Phosphorylhomoserine + L-Selenocysteine <=> L-Selenocystathionine + Orthophosphate (R04944, EC 2.5.1.48). Catalysed by cystathionine gamma-synthase: GJR95_00965, GJR95_01140.
  Selenohomocysteine <=> L-Selenomethionine. Selenohomocysteine + 5-Methyltetrahydropteroyltri-L-glutamate <=> L-Selenomethionine + Tetrahydropteroyltri-L-glutamate (R09365, EC 2.1.1.13, 2.1.1.14). Catalysed by 5-methyltetrahydrofolate--homocysteine methyltransferase: metH; 5-methyltetrahydropteroyltriglutamate--homocysteine methyltransferase: GJR95_22390, metE.
  L-Selenomethionine <=> Methaneselenol. L-Selenomethionine + H2O <=> Methaneselenol + Ammonia + 2-Oxobutanoate (R04770, EC 4.4.1.1). Catalysed by cystathionine gamma-lyase: GJR95_30480.
  L-Selenomethionine <=> Selenomethionyl-tRNA(Met). ATP + L-Selenomethionine + tRNA(Met) <=> AMP + Diphosphate + Selenomethionyl-tRNA(Met) (R04773, EC 6.1.1.10). Catalysed by methionyl-tRNA synthetase: metG (GJR95_01075).
  L-Selenocysteine <=> L-Selenocystathionine. O-Succinyl-L-homoserine + L-Selenocysteine <=> L-Selenocystathionine + Succinate (R04946, EC 2.5.1.48). Catalysed by cystathionine gamma-synthase: GJR95_00965, GJR95_01140.
  D-Urobilinogen <=> Bilirubin beta-diglucuronide. Bilirubin beta-diglucuronide + 2 H2O + 3 Reduced acceptor <=> D-Urobilinogen + 2 D-Glucuronate + 3 Acceptor (R04979, EC 3.2.1.31). Catalysed by beta-glucuronidase: GJR95_09340, uidA.
  GA2 <=> Lactosylceramide. GA2 + H2O <=> Lactosylceramide + N-Acetyl-D-galactosamine (R03492, EC 3.2.1.52). Catalysed by hexosaminidase: GJR95_09240, GJR95_12130, GJR95_15895, GJR95_16535, GJR95_28780, GJR95_31630, GJR95_32665.
  Guanosine 3'-phosphate <=> Guanosine. Guanosine 3'-phosphate + H2O <=> Guanosine + Orthophosphate (R02148, EC 3.1.3.6). Catalysed by 5'/3'-nucleotidase: surE.
  trans-3-Chloroacrylic acid <=> trans-3-Chloroallyl aldehyde. trans-3-Chloroallyl aldehyde + H2O <=> trans-3-Chloroacrylic acid + 2 H+ (R05237, EC 1.2.1.3). Catalysed by aldehyde dehydrogenase (NAD+): GJR95_06730, GJR95_12265.
  trans-3-Chloroallyl aldehyde <=> trans-3-Chloro-2-propene-1-ol. trans-3-Chloro-2-propene-1-ol + NAD+ <=> trans-3-Chloroallyl aldehyde + NADH + H+ (R05233, EC 1.1.1.1). Catalysed by alcohol dehydrogenase, propanol-preferring: adhP.
  cis-3-Chloroacrylic acid <=> cis-3-Chloroallyl aldehyde. cis-3-Chloroallyl aldehyde + H2O <=> cis-3-Chloroacrylic acid + 2 H+ (R05238, EC 1.2.1.3). Catalysed by aldehyde dehydrogenase (NAD+): GJR95_06730, GJR95_12265.
  cis-3-Chloroallyl aldehyde <=> cis-3-Chloro-2-propene-1-ol. cis-3-Chloro-2-propene-1-ol + NAD+ <=> cis-3-Chloroallyl aldehyde + NADH + H+ (R05234, EC 1.1.1.1). Catalysed by alcohol dehydrogenase, propanol-preferring: adhP.
  Chloroacetic acid <=> Chloroacetaldehyde. Chloroacetaldehyde + NAD+ + H2O <=> Chloroacetic acid + NADH + H+ (R05286, EC 1.2.1.3). Catalysed by aldehyde dehydrogenase (NAD+): GJR95_06730, GJR95_12265.
  4-Chlorocatechol <=> 5-Chloro-2-hydroxymuconic semialdehyde. 4-Chlorocatechol + Oxygen <=> 5-Chloro-2-hydroxymuconic semialdehyde (R05406, EC 1.13.11.2). Catalysed by catechol 2,3-dioxygenase: GJR95_25835.
  L-Allothreonine <=> Glycine. L-Allothreonine <=> Glycine + Acetaldehyde (R06171, EC 4.1.2.48). Catalysed by threonine aldolase: GJR95_17745.
  1-Keto-D-chiro-inositol <=> 2,4,6/3,5-Pentahydroxycyclohexanone (R09952, EC 5.3.99.11). Catalysed by 2-keto-myo-inositol isomerase: GJR95_38745.
  Linamarin <=> Acetone cyanohydrin. Linamarin + H2O <=> Acetone cyanohydrin + beta-D-Glucose (R10040, EC 3.2.1.21). Catalysed by beta-glucosidase: GJR95_35055, GJR95_37825, GJR95_37890; beta-glucosidase: GJR95_03590.
  (2-Amino-1-hydroxyethyl)phosphonate <=> Glycine. (2-Amino-1-hydroxyethyl)phosphonate + Oxygen <=> Glycine + Orthophosphate (R10722, EC 1.13.11.78). Catalysed by 2-amino-1-hydroxyethylphosphonate dioxygenase (glycine-forming): GJR95_00385.
  (S)-2-Aminobutanoate <=> 2-Oxobutanoate. (S)-2-Aminobutanoate + 2-Oxoglutarate <=> 2-Oxobutanoate + L-Glutamate (R10991, EC 2.6.1.42). Catalysed by branched-chain amino acid aminotransferase: GJR95_03300, GJR95_30540, GJR95_34695.
  H. pylori KDO2-lipid IVA <=> Stearoyl-KDO2-lipid IVA. Octadecanoyl-[acyl-carrier protein] + H. pylori KDO2-lipid IVA <=> Stearoyl-KDO2-lipid IVA + Acyl-carrier protein (R12193, EC 2.3.1.-). Catalysed by Kdo2-lipid IVA lauroyltransferase/acyltransferase: GJR95_31555.
  Acyl-[acyl-carrier protein] <=> Acyl phosphate. Acyl-[acyl-carrier protein] + Orthophosphate <=> Acyl phosphate + Acyl-carrier protein (R12240, EC 2.3.1.274). Catalysed by phosphate acyltransferase: plsX (GJR95_27670).
  Daidzin <=> Daidzein. Daidzin + H2O <=> Daidzein + beta-D-Glucose (R13051, EC 3.2.1.21). Catalysed by beta-glucosidase: GJR95_35055, GJR95_37825, GJR95_37890; beta-glucosidase: GJR95_03590.
  beta-L-Fucopyranose <=> L-Fucono-1,5-lactone. beta-L-Fucopyranose + NADP+ <=> L-Fucono-1,5-lactone + NADPH + H+ (R13105, EC 1.1.1.435). Catalysed by L-fucose dehydrogenase: GJR95_13760, GJR95_28290.
  2-Aminoethylphosphonate <=> Phosphonoacetaldehyde. 2-Aminoethylphosphonate + Oxygen + H2O <=> Phosphonoacetaldehyde + Ammonia + Hydrogen peroxide (R13389, EC 1.5.3.27). Catalysed by 2-(methylaminoethyl)phosphonate oxidase: GJR95_31635.
  Acyl-[acyl-carrier protein] + Malonyl-[acyl-carrier protein] <=> 3-Oxoacyl-[acyl-carrier protein] + CO2 + Acyl-carrier protein (R02768, EC 2.3.1.179). Catalysed by 3-oxoacyl-[acyl-carrier-protein] synthase II: GJR95_14890, GJR95_14900, fabF.

Other genes on the map
  GJR95_11275: c-type cytochrome [K00406]
  GJR95_11300: acyl-CoA desaturase [K00507; EC 1.14.19.1]
  GJR95_31050: acyl-CoA desaturase [K00507; EC 1.14.19.1]
  atpB (GJR95_21545): F0F1 ATP synthase subunit A [K02108]
  GJR95_21555: F0F1 ATP synthase subunit B [K02109]
  atpE (GJR95_21550): ATP synthase F0 subunit C [K02110]
  GJR95_09170: F0F1 ATP synthase subunit alpha [K02111; EC 7.1.2.2, 7.2.2.1]
  GJR95_27940: F0F1 ATP synthase subunit beta [K02112; EC 7.1.2.2, 7.2.2.1]
  atpH (GJR95_21560): ATP synthase F1 subunit delta [K02113]
  atpC (GJR95_27950): ATP synthase F1 subunit epsilon [K02114]
  atpG (GJR95_09175): ATP synthase F1 subunit gamma [K02115]
  GJR95_27230: cytochrome c oxidase subunit I [K02274; EC 7.1.1.9]
  GJR95_27235: cytochrome c oxidase subunit II [K02275; EC 7.1.1.9]
  GJR95_27210: cytochrome oxidase subunit III [K02276; EC 7.1.1.9]
  GJR95_27215: cytochrome oxidase subunit III [K02276; EC 7.1.1.9]
  GJR95_38245: heme-copper oxidase subunit III [K02276; EC 7.1.1.9]
  GJR95_27205: hypothetical protein [K02277; EC 7.1.1.9]
  GJR95_02595: glucosamine-6-phosphate deaminase [K02564; EC 3.5.99.6]
  nagB (GJR95_10420): glucosamine-6-phosphate deaminase [K02564; EC 3.5.99.6]
  GJR95_12835: glycosyltransferase family 9 protein [K02843; EC 2.4.99.24]
  GJR95_34990: hypothetical protein [K02843; EC 2.4.99.24]
  GJR95_26565: PASTA domain-containing protein [K03587; EC 3.4.16.4]
  mtgA (GJR95_34750): monofunctional biosynthetic peptidoglycan transglycosylase [K03814; EC 2.4.99.28]
  GJR95_17160: NAD(P)/FAD-dependent oxidoreductase [K03885; EC 1.6.5.9]
  GJR95_26315: NAD(P)-binding protein [K03885; EC 1.6.5.9]
  GJR95_32265: NAD(P)/FAD-dependent oxidoreductase [K03885; EC 1.6.5.9]
  GJR95_39425: NAD(P)/FAD-dependent oxidoreductase [K03885; EC 1.6.5.9]
  GJR95_19905: penicillin-binding protein [K05366; EC 2.4.99.28, 3.4.16.4]
  GJR95_21525: penicillin-binding protein [K05366; EC 2.4.99.28, 3.4.16.4]
  pbpC (GJR95_26945): penicillin-binding protein 1C [K05367; EC 2.4.99.28]
  GJR95_21670: peptidoglycan glycosyltransferase [K05515; EC 3.4.16.4]
  GJR95_10515: peptidase S13 [K07259; EC 3.4.16.4, 3.4.21.-]
  dacB (GJR95_15745): D-alanyl-D-alanine carboxypeptidase/D-alanyl-D-alanine-endopeptidase [K07259; EC 3.4.16.4, 3.4.21.-]
  GJR95_13890: carbohydrate-binding protein [K08738]
  GJR95_21950: cytochrome C [K08738]
  GJR95_41290: carbohydrate-binding protein [K08738]
  crtI (GJR95_21410): phytoene desaturase [K10210; EC 1.14.99.44]
  ccoN (GJR95_11285): cytochrome-c oxidase, cbb3-type subunit I [K15862; EC 7.1.1.9]
  GJR95_28080: RNA-binding protein [K21162]
  GJR95_04565: LLM class flavin-dependent oxidoreductase [K26058; EC 1.14.14.181]
  GJR95_24645: LLM class flavin-dependent oxidoreductase [K26058; EC 1.14.14.181]
  GJR95_13750: L-rhamnose mutarotase [K29028; EC 5.1.3.29]

Modules complete in this genome
  Lysine biosynthesis, DAP aminotransferase pathway, aspartate => lysine (M00527)
  Valine/isoleucine biosynthesis, pyruvate => valine / 2-oxobutanoate => isoleucine (M00019)
  Cysteine biosynthesis, serine => cysteine (M00021)
  Tryptophan biosynthesis, chorismate => tryptophan (M00023)
  Tetrahydrofolate biosynthesis, GTP => THF (M00126)
  C10-C20 isoprenoid biosynthesis, bacteria (M00364)
  Histidine biosynthesis, PRPP => histidine (M00026)
  Ornithine biosynthesis, glutamate => ornithine (M00028)
  Methionine degradation (M00035)
  Pyrimidine degradation, uracil => beta-alanine, thymine => 3-aminoisobutanoate (M00046)
  De novo purine biosynthesis, PRPP + glutamine => IMP (M00048)
  Adenine ribonucleotide biosynthesis, IMP => ADP,ATP (M00049)
  Guanine ribonucleotide biosynthesis, IMP => GDP,GTP (M00050)
  Pyrimidine ribonucleotide biosynthesis, UMP => UDP/UTP,CDP/CTP (M00052)
  Deoxyribonucleotide biosynthesis, ADP/GDP/CDP/UDP => dATP/dGTP/dCTP/dUTP (M00053)
  beta-Oxidation, acyl-CoA synthesis (M00086)
  CMP-KDO biosynthesis, ribulose-5P => CMP-KDO (M00063)
  ADP-LDmanHep biosynthesis, sedoheptulose-7P => ADP-LDmanHep (M00064)
  Cysteine biosynthesis, homocysteine + serine => cysteine (M00338)
  NADH:quinone oxidoreductase, prokaryotes (M00144)
  Citrate cycle, first carbon oxidation, oxaloacetate => 2-oxoglutarate (M00010)
  Citrate cycle, second carbon oxidation, 2-oxoglutarate => oxaloacetate (M00011)
  Glycolysis, core module involving three-carbon compounds (M00002)
  Gluconeogenesis, oxaloacetate => fructose-6P (M00003)
  Pentose phosphate pathway (Pentose phosphate cycle) (M00004)
  PRPP biosynthesis, ribose-5P => PRPP (M00005)
  Pentose phosphate pathway, oxidative phase, glucose-6P => ribulose-5P (M00006)
  Glycolysis (Embden-Meyerhof pathway), glucose => pyruvate (M00001)
  NAD biosynthesis, aspartate => quinolinate => NAD (M00115)
  Pantothenate biosynthesis, valine/L-aspartate => pantothenate (M00119)
  Pentose phosphate pathway, non-oxidative phase, fructose-6P => ribose-5P (M00007)
  Citrate cycle (TCA cycle, Krebs cycle) (M00009)
  Proline biosynthesis, glutamate => proline (M00015)
  Threonine biosynthesis, aspartate => homoserine => threonine (M00018)
  Coenzyme A biosynthesis, pantothenate => CoA (M00120)
  Heme biosynthesis, plants and bacteria, glutamate => heme (M00121)
  Biotin biosynthesis, pimeloyl-ACP/CoA => biotin (M00123)
  C5 isoprenoid biosynthesis, non-mevalonate pathway (M00096)
  Lycopene biosynthesis, geranylgeranyl-PP => lycopene (M00097)
  Isoleucine biosynthesis, pyruvate => 2-oxobutanoate (M00535)
  Cytochrome c oxidase, prokaryotes (M00155)
  UDP-Glc biosynthesis, Glc => UDP-Glc (M00549)
  Glycine cleavage system (M00621)
  Isoleucine biosynthesis, threonine => 2-oxobutanoate => isoleucine (M00570)
  Galacturonate degradation, bacteria, galacturonate => pyruvate + glyceraldehyde-3P (M00631)
  F-type ATPase, prokaryotes and chloroplasts (M00157)
  Phosphate acetyltransferase-acetate kinase pathway, acetyl-CoA => acetate (M00579)
  Leucine biosynthesis, 2-oxoisovalerate => 2-oxoisocaproate (M00432)
  Fatty acid biosynthesis, initiation (M00082)
  Fatty acid biosynthesis, elongation (M00083)
  Pyruvate oxidation, pyruvate => acetyl-CoA (M00307)
  beta-Oxidation (M00087)
  Phosphatidylcholine (PC) biosynthesis, PE => PC (M00091)
  Phosphatidylethanolamine (PE) biosynthesis, PA => PS => PE (M00093)
  dTDP-L-Rha biosynthesis, Glc-1P => dTDP-L-Rha (M00793)
  Lipoic acid biosynthesis, plants and bacteria, octanoyl-ACP => dihydrolipoyl-E2/H (M00881)
  Molybdenum cofactor biosynthesis, GTP => molybdenum cofactor (M00880)
  Proline degradation, proline => glutamate (M00970)
  Proline metabolism (M00972)
  Guanine ribonucleotide degradation, GMP => Urate (M00959)
  Adenine ribonucleotide degradation, AMP => Urate (M00958)
  Thiamine salvage pathway, HMP/HET => TMP (M00899)
  GDP-L-Fuc biosynthesis, GDP-Man => GDP-L-Fuc (M01016)
  UDP-GlcA/GalA biosynthesis, UDP-Glc => UDP-GlcA => UDP-GalA (M00999)
  UDP-ManNAc3NAcA biosynthesis, UDP-GlcNAc => UDP-ManNAc3NAcA (M01035)
  UDP-Galf biosynthesis, UDP-Glc => UDP-Galf (M01004)
  dTDP-D-Fuc4NAc biosynthesis, Glc-1P => dTDP-D-Fuc4NAc (M01025)
  Zeaxanthin biosynthesis, lycopene => beta-carotene => zeaxanthin (M01045)
  Methylcitrate cycle (M00982)
  GDP-Man biosynthesis, Fru-6P => GDP-Man (M01000)

Related pathways
  Glycolysis / Gluconeogenesis; Citrate cycle (TCA cycle); Pentose phosphate pathway; Pentose and glucuronate interconversions; Fructose and mannose metabolism; Galactose metabolism; Ascorbate and aldarate metabolism; Fatty acid biosynthesis; Fatty acid degradation; Steroid biosynthesis; Ubiquinone and other terpenoid-quinone biosynthesis; Oxidative phosphorylation; Arginine biosynthesis; Purine metabolism; Pyrimidine metabolism; Alanine, aspartate and glutamate metabolism; Glycine, serine and threonine metabolism; Monobactam biosynthesis; Cysteine and methionine metabolism; Valine, leucine and isoleucine degradation; Valine, leucine and isoleucine biosynthesis; Lysine biosynthesis; Lysine degradation; Penicillin and cephalosporin biosynthesis; Arginine and proline metabolism; Carbapenem biosynthesis; Histidine metabolism; Tyrosine metabolism; Phenylalanine metabolism; Chlorocyclohexane and chlorobenzene degradation; Benzoate degradation; Fluorobenzoate degradation; Tryptophan metabolism; Phenylalanine, tyrosine and tryptophan biosynthesis; Novobiocin biosynthesis; Phenazine biosynthesis; beta-Alanine metabolism; Taurine and hypotaurine metabolism; Phosphonate and phosphinate metabolism; Selenocompound metabolism; Cyanoamino acid metabolism; D-Amino acid metabolism; Glutathione metabolism; Starch and sucrose metabolism; Other glycan degradation; Amino sugar and nucleotide sugar metabolism; Streptomycin biosynthesis; Polyketide sugar unit biosynthesis; Acarbose and validamycin biosynthesis; Lipopolysaccharide biosynthesis; O-Antigen nucleotide sugar biosynthesis; O-Antigen repeat unit biosynthesis; Exopolysaccharide biosynthesis; Peptidoglycan biosynthesis; Teichoic acid biosynthesis; Glycerolipid metabolism; Inositol phosphate metabolism; Glycerophospholipid metabolism; alpha-Linolenic acid metabolism; Sphingolipid metabolism; Pyruvate metabolism; Xylene degradation; Toluene degradation; Chloroalkane and chloroalkene degradation; Naphthalene degradation; Aminobenzoate degradation; Glyoxylate and dicarboxylate metabolism; Nitrotoluene degradation; Propanoate metabolism; Styrene degradation; Butanoate metabolism; C5-Branched dibasic acid metabolism; One carbon pool by folate; Methane metabolism; Carbon fixation by Calvin cycle; Other carbon fixation pathways; Thiamine metabolism; Riboflavin metabolism; Vitamin B6 metabolism; Nicotinate and nicotinamide metabolism; Pantothenate and CoA biosynthesis; Biotin metabolism; Lipoic acid metabolism; Folate biosynthesis; Porphyrin metabolism; Terpenoid backbone biosynthesis; Limonene degradation; Carotenoid biosynthesis; Pinene, camphor and geraniol degradation; Nitrogen metabolism; Sulfur metabolism; Caprolactam degradation; Degradation of flavonoids; Biosynthesis of various plant secondary metabolites; Biosynthesis of unsaturated fatty acids; Biosynthesis of vancomycin group antibiotics
